iMsOB3b (ensakz/gem_methylosinus_trichosporium): Tyrosine metabolism
Organism: an organism or community that the file does not name
4 reactions and 4 genes.
The model file names no subsystems; reactions are grouped by the subsystem or pathway that their identifiers have in BiGG, VMH, KEGG or MetaCyc, so a group may be only a fragment of its pathway.

reaction | equation | compartment | EC | gene rule | PMID
NADPH oxidoreductase  OYE | H + NADPH + O2 => H2O2 + NADP | cytoplasm | 1.6.3.1 | CQW49_RS02420 [CQW49_02410] | -
4 Hydroxyphenylpyruvateoxygen oxidoreductase | 4_hydroxyphenylpyruvate + O2 => CO2 + Homogentisate | cytoplasm | 1.13.11.27 | WP_003608727_1 [CQW49_05645] | -
Homogentisateoxygen 1 2 oxidoreductase  decyclizing | Homogentisate + O2 => 4 maleyl acetoacetate + H | cytoplasm | 1.13.11.5 | WP_003608729_1 [CQW49_05640] | -
maleylacetoacetate isomerase | 4 maleyl acetoacetate => 4 fumaryl acetoacetate | cytoplasm | 5.2.1.2 | CQW49_RS05660 [CQW49_05650] | -